iJNP4SB_ME_simplified (SBGlab/PET2PHA): Cell Envelope Biosynthesis, Lipid A Biosynthesis
Organism: Pseudomonas putida KT2440
11 reactions and 9 genes.
The model file names no subsystems; reactions are grouped by the subsystem or pathway that their identifiers have in BiGG, VMH, KEGG or MetaCyc, so a group may be only a fragment of its pathway.

1. Tetraacyldisaccharide 4 kinase
   ATP + Lipid A Disaccharide dode and decanoyl → ADP + H + Lipid IV A pseudomonas 2 3 2 3 Bis beta hydroxydeca dodecayl D glucosaminyl 1 6 beta D glucosamine 1 4 bisphosphate  (cytosol)
   Genes: PP_1900

2. Endotoxin Synthesis lauroyl transferase kdo independent
   Dodecanoyl ACP n C120ACP + Lipid IV A pseudomonas 2 3 2 3 Bis beta hydroxydeca dodecayl D glucosaminyl 1 6 beta D glucosamine 1 4 bisphosphate → acyl carrier protein + lipid IV A with laurate  (cytosol)
   Genes: PP_0063 or PP_1735

3. Endotoxin Synthesis myristoyl transferase 2 kdo independent
   Dodecanoyl ACP n C120ACP + lipid IV A with laurate → acyl carrier protein + lipid A without kdo  (cytosol)
   Genes: PP_0063 or PP_1735

4. 3 deoxy D manno octulosonic acid transferase
   Lipid IV A pseudomonas 2 3 2 3 Bis beta hydroxydeca dodecayl D glucosaminyl 1 6 beta D glucosamine 1 4 bisphosphate + CMP 3 deoxy D manno octulosonate → H + CMP + KDO lipid IV A pseudomonas  (cytosol)
   Genes: PP_4928

5. 3 deoxy D manno octulosonic acid transferase
   CMP 3 deoxy D manno octulosonate + KDO lipid IV A pseudomonas → H + CMP + KDO 2 lipid IV A pseudomonas  (cytosol)
   Genes: PP_4928

6. Endotoxin Synthesis lauroyl transferase
   Dodecanoyl ACP n C120ACP + KDO 2 lipid IV A pseudomonas → acyl carrier protein + KDO 2 lipid IV A kt with laurate  (cytosol)
   Genes: PP_1735 or PP_0063

7. Endotoxin Synthesis myristoyl transferase
   Dodecanoyl ACP n C120ACP + KDO 2 lipid IV A kt with laurate → acyl carrier protein + KDO 2 lipid A  (cytosol)
   Genes: PP_0063 or PP_1735

8. Kdo 2 hexa acyl lipid A hydroxylase
   2 O2 + 2 2_Oxoglutarate + KDO 2 lipid A → 2 CO2 + 2 Succinate + KDO 2 lipid A hydroxilated  (cytosol)
   Genes: PP_2423 or PP_4570

9. heptosyltransferase I LPS core synthesis
   ADP L glycero D manno heptose + KDO 2 lipid A hydroxilated → ADP + H + heptosyl kdo2 lipidA from pseudomonas  (cytosol)
   Genes: PP_0342

10. heptosyltransferase II LPS core synthesis
   ADP L glycero D manno heptose + heptosyl kdo2 lipidA from pseudomonas → ADP + H + heptosyl heptosyl kdo2 lipidA from pseudomonas  (cytosol)
   Genes: PP_0341

11. UDP sugar hydrolase pseudomonas specific
   H2O + UDP 2 3 3 hydroxydode decanoyl glucosamine → 2 H + UMP + 2 3 3 hydroxydode decanoyl beta D glucosaminyl 1 phosphate  (cytosol)
   Genes: PP_2902